Taurine and hypotaurine metabolism in Escherichia coli 99 1753
Subsystem of AGORA2 Escherichia coli 99 1753, a genome-scale metabolic model of Escherichia coli 99 1753, version 2.01. It holds 3 reactions and 7 genes.

1. 3-Sulfoalanine Carboxy-Lyase, EC 4.1.1.15, 4.1.1.29
   L-cysteate(1-) + H+ => CO2 + Taurine  (cytosol)
   Genes: WP_001295380.1 or WP_000978640.1

2. L-arginine:taurine amidinotransferase
   L-arginine + Taurine <=> Ornithine + Taurocyamine  (cytosol)
   Genes: BB95_RS23150 or BB95_RS09035 or BB95_RS22890 or BB95_RS18550

3. Hypotaurine:NAD+ Oxidoreductase
   H2O + Hypotaurine + NAD+ <=> H+ + NADH + Taurine  (cytosol)
   Genes: WP_000160811.1